modelKMX_PHO (edkerk/pcSecYeastSpecies): Reactions with no subsystem (part 73 of 106)
Organism: an organism or community that the file does not name
17128 reactions and 738 genes.

15075. r_KLMA_30071_peptide_translation
   1371 ATP + 2742 H2O + 1371 GTP + 46 Val-tRNA(Val) + 56 Ile-tRNA(Ile) + 71 Leu-tRNA(Leu) + Trp-tRNA(Trp) + 12 Met-tRNA(Met) + 3 Cys-tRNA(Cys) + 11 His-tRNA(His) + 16 Tyr-tRNA(Tyr) + 35 Ala-tRNA(Ala) + 31 Asn-tRNA(Asn) + 27 Gln-tRNA(Gln) + 40 Gly-tRNA(Gly) + 56 Lys-tRNA(Lys) + 25 Phe-tRNA(Phe) + 37 Pro-tRNA(Pro) + 53 Ser-tRNA(Ser) + 44 Thr-tRNA(Thr) + 37 Asp-tRNA(Asp) + 32 s_0428 + 52 s_0748 → 2742 H+ + 1371 ADP + 2742 phosphate + 1371 GDP + 46 tRNA(Val), cytoplasmic + 56 tRNA(Ile), cytoplasmic + 71 tRNA(Leu), cytoplasmic + tRNA(Trp), cytoplasmic + 12 tRNA(Met), cytoplasmic + 3 tRNA(Cys), cytoplasmic + 11 tRNA(His), cytoplasmic + 16 tRNA(Tyr), cytoplasmic + 35 tRNA(Ala), cytoplasmic + 31 tRNA(Asn), cytoplasmic + 27 tRNA(Gln), cytoplasmic + 40 tRNA(Gly), cytoplasmic + 56 tRNA(Lys), cytoplasmic + 25 tRNA(Phe), cytoplasmic + 37 tRNA(Pro), cytoplasmic + 53 tRNA(Ser), cytoplasmic + 44 tRNA(Thr), cytoplasmic + 37 tRNA(Asp), cytoplasmic + KLMA 30071 peptide + 32 s_1583 + 52 s_1591  (cytoplasm)

15076. r_KLMA_30073_peptide_translation
   1161 ATP + 2322 H2O + 1161 GTP + 55 Val-tRNA(Val) + 54 Ile-tRNA(Ile) + 50 Leu-tRNA(Leu) + 12 Trp-tRNA(Trp) + 9 Met-tRNA(Met) + 7 Cys-tRNA(Cys) + 7 His-tRNA(His) + 26 Tyr-tRNA(Tyr) + 46 Ala-tRNA(Ala) + 37 Asn-tRNA(Asn) + 12 Gln-tRNA(Gln) + 56 Gly-tRNA(Gly) + 31 Lys-tRNA(Lys) + 40 Phe-tRNA(Phe) + 21 Pro-tRNA(Pro) + 41 Ser-tRNA(Ser) + 24 Thr-tRNA(Thr) + 14 Asp-tRNA(Asp) + 11 s_0428 + 27 s_0748 → 2322 H+ + 1161 ADP + 2322 phosphate + 1161 GDP + 55 tRNA(Val), cytoplasmic + 54 tRNA(Ile), cytoplasmic + 50 tRNA(Leu), cytoplasmic + 12 tRNA(Trp), cytoplasmic + 9 tRNA(Met), cytoplasmic + 7 tRNA(Cys), cytoplasmic + 7 tRNA(His), cytoplasmic + 26 tRNA(Tyr), cytoplasmic + 46 tRNA(Ala), cytoplasmic + 37 tRNA(Asn), cytoplasmic + 12 tRNA(Gln), cytoplasmic + 56 tRNA(Gly), cytoplasmic + 31 tRNA(Lys), cytoplasmic + 40 tRNA(Phe), cytoplasmic + 21 tRNA(Pro), cytoplasmic + 41 tRNA(Ser), cytoplasmic + 24 tRNA(Thr), cytoplasmic + 14 tRNA(Asp), cytoplasmic + KLMA 30073 peptide + 11 s_1583 + 27 s_1591  (cytoplasm)

15077. r_KLMA_30075_peptide_translation
   967 ATP + 1934 H2O + 967 GTP + 33 Val-tRNA(Val) + 31 Ile-tRNA(Ile) + 53 Leu-tRNA(Leu) + 7 Trp-tRNA(Trp) + 13 Met-tRNA(Met) + 4 Cys-tRNA(Cys) + 13 His-tRNA(His) + 10 Tyr-tRNA(Tyr) + 48 Ala-tRNA(Ala) + 16 Asn-tRNA(Asn) + 18 Gln-tRNA(Gln) + 21 Gly-tRNA(Gly) + 24 Lys-tRNA(Lys) + 22 Phe-tRNA(Phe) + 16 Pro-tRNA(Pro) + 33 Ser-tRNA(Ser) + 30 Thr-tRNA(Thr) + 27 Asp-tRNA(Asp) + 28 s_0428 + 36 s_0748 → 1934 H+ + 967 ADP + 1934 phosphate + 967 GDP + 33 tRNA(Val), cytoplasmic + 31 tRNA(Ile), cytoplasmic + 53 tRNA(Leu), cytoplasmic + 7 tRNA(Trp), cytoplasmic + 13 tRNA(Met), cytoplasmic + 4 tRNA(Cys), cytoplasmic + 13 tRNA(His), cytoplasmic + 10 tRNA(Tyr), cytoplasmic + 48 tRNA(Ala), cytoplasmic + 16 tRNA(Asn), cytoplasmic + 18 tRNA(Gln), cytoplasmic + 21 tRNA(Gly), cytoplasmic + 24 tRNA(Lys), cytoplasmic + 22 tRNA(Phe), cytoplasmic + 16 tRNA(Pro), cytoplasmic + 33 tRNA(Ser), cytoplasmic + 30 tRNA(Thr), cytoplasmic + 27 tRNA(Asp), cytoplasmic + KLMA 30075 peptide + 28 s_1583 + 36 s_1591  (cytoplasm)

15078. r_KLMA_30086_peptide_translation
   579 ATP + 1158 H2O + 579 GTP + 22 Val-tRNA(Val) + 9 Ile-tRNA(Ile) + 27 Leu-tRNA(Leu) + 2 Trp-tRNA(Trp) + 6 Met-tRNA(Met) + 5 Cys-tRNA(Cys) + 14 His-tRNA(His) + 12 Tyr-tRNA(Tyr) + 18 Ala-tRNA(Ala) + 15 Asn-tRNA(Asn) + 8 Gln-tRNA(Gln) + 25 Gly-tRNA(Gly) + 15 Lys-tRNA(Lys) + 14 Phe-tRNA(Phe) + 7 Pro-tRNA(Pro) + 13 Ser-tRNA(Ser) + 21 Thr-tRNA(Thr) + 14 Asp-tRNA(Asp) + 14 s_0428 + 28 s_0748 → 1158 H+ + 579 ADP + 1158 phosphate + 579 GDP + 22 tRNA(Val), cytoplasmic + 9 tRNA(Ile), cytoplasmic + 27 tRNA(Leu), cytoplasmic + 2 tRNA(Trp), cytoplasmic + 6 tRNA(Met), cytoplasmic + 5 tRNA(Cys), cytoplasmic + 14 tRNA(His), cytoplasmic + 12 tRNA(Tyr), cytoplasmic + 18 tRNA(Ala), cytoplasmic + 15 tRNA(Asn), cytoplasmic + 8 tRNA(Gln), cytoplasmic + 25 tRNA(Gly), cytoplasmic + 15 tRNA(Lys), cytoplasmic + 14 tRNA(Phe), cytoplasmic + 7 tRNA(Pro), cytoplasmic + 13 tRNA(Ser), cytoplasmic + 21 tRNA(Thr), cytoplasmic + 14 tRNA(Asp), cytoplasmic + KLMA 30086 peptide + 14 s_1583 + 28 s_1591  (cytoplasm)

15079. r_KLMA_30088_peptide_translation
   1405 ATP + 2810 H2O + 1405 GTP + 53 Val-tRNA(Val) + 48 Ile-tRNA(Ile) + 58 Leu-tRNA(Leu) + 11 Trp-tRNA(Trp) + 19 Met-tRNA(Met) + 7 Cys-tRNA(Cys) + 19 His-tRNA(His) + 32 Tyr-tRNA(Tyr) + 53 Ala-tRNA(Ala) + 31 Asn-tRNA(Asn) + 19 Gln-tRNA(Gln) + 53 Gly-tRNA(Gly) + 64 Lys-tRNA(Lys) + 17 Phe-tRNA(Phe) + 28 Pro-tRNA(Pro) + 33 Ser-tRNA(Ser) + 44 Thr-tRNA(Thr) + 34 Asp-tRNA(Asp) + 23 s_0428 + 56 s_0748 → 2810 H+ + 1405 ADP + 2810 phosphate + 1405 GDP + 53 tRNA(Val), cytoplasmic + 48 tRNA(Ile), cytoplasmic + 58 tRNA(Leu), cytoplasmic + 11 tRNA(Trp), cytoplasmic + 19 tRNA(Met), cytoplasmic + 7 tRNA(Cys), cytoplasmic + 19 tRNA(His), cytoplasmic + 32 tRNA(Tyr), cytoplasmic + 53 tRNA(Ala), cytoplasmic + 31 tRNA(Asn), cytoplasmic + 19 tRNA(Gln), cytoplasmic + 53 tRNA(Gly), cytoplasmic + 64 tRNA(Lys), cytoplasmic + 17 tRNA(Phe), cytoplasmic + 28 tRNA(Pro), cytoplasmic + 33 tRNA(Ser), cytoplasmic + 44 tRNA(Thr), cytoplasmic + 34 tRNA(Asp), cytoplasmic + KLMA 30088 peptide + 23 s_1583 + 56 s_1591  (cytoplasm)

15080. r_KLMA_30089_peptide_translation
   869 ATP + 1738 H2O + 869 GTP + 25 Val-tRNA(Val) + 23 Ile-tRNA(Ile) + 35 Leu-tRNA(Leu) + 12 Trp-tRNA(Trp) + 12 Met-tRNA(Met) + 3 Cys-tRNA(Cys) + 17 His-tRNA(His) + 18 Tyr-tRNA(Tyr) + 16 Ala-tRNA(Ala) + 30 Asn-tRNA(Asn) + 9 Gln-tRNA(Gln) + 33 Gly-tRNA(Gly) + 23 Lys-tRNA(Lys) + 31 Phe-tRNA(Phe) + 23 Pro-tRNA(Pro) + 48 Ser-tRNA(Ser) + 15 Thr-tRNA(Thr) + 18 Asp-tRNA(Asp) + 26 s_0428 + 17 s_0748 → 1738 H+ + 869 ADP + 1738 phosphate + 869 GDP + 25 tRNA(Val), cytoplasmic + 23 tRNA(Ile), cytoplasmic + 35 tRNA(Leu), cytoplasmic + 12 tRNA(Trp), cytoplasmic + 12 tRNA(Met), cytoplasmic + 3 tRNA(Cys), cytoplasmic + 17 tRNA(His), cytoplasmic + 18 tRNA(Tyr), cytoplasmic + 16 tRNA(Ala), cytoplasmic + 30 tRNA(Asn), cytoplasmic + 9 tRNA(Gln), cytoplasmic + 33 tRNA(Gly), cytoplasmic + 23 tRNA(Lys), cytoplasmic + 31 tRNA(Phe), cytoplasmic + 23 tRNA(Pro), cytoplasmic + 48 tRNA(Ser), cytoplasmic + 15 tRNA(Thr), cytoplasmic + 18 tRNA(Asp), cytoplasmic + KLMA 30089 peptide + 26 s_1583 + 17 s_1591  (cytoplasm)

15081. r_KLMA_30093_peptide_translation
   641 ATP + 1282 H2O + 641 GTP + 27 Val-tRNA(Val) + 24 Ile-tRNA(Ile) + 27 Leu-tRNA(Leu) + Trp-tRNA(Trp) + 8 Met-tRNA(Met) + 4 Cys-tRNA(Cys) + 8 His-tRNA(His) + 13 Tyr-tRNA(Tyr) + 25 Ala-tRNA(Ala) + 20 Asn-tRNA(Asn) + 14 Gln-tRNA(Gln) + 32 Gly-tRNA(Gly) + 20 Lys-tRNA(Lys) + 18 Phe-tRNA(Phe) + 10 Pro-tRNA(Pro) + 21 Ser-tRNA(Ser) + 19 Thr-tRNA(Thr) + 6 Asp-tRNA(Asp) + 12 s_0428 + 11 s_0748 → 1282 H+ + 641 ADP + 1282 phosphate + 641 GDP + 27 tRNA(Val), cytoplasmic + 24 tRNA(Ile), cytoplasmic + 27 tRNA(Leu), cytoplasmic + tRNA(Trp), cytoplasmic + 8 tRNA(Met), cytoplasmic + 4 tRNA(Cys), cytoplasmic + 8 tRNA(His), cytoplasmic + 13 tRNA(Tyr), cytoplasmic + 25 tRNA(Ala), cytoplasmic + 20 tRNA(Asn), cytoplasmic + 14 tRNA(Gln), cytoplasmic + 32 tRNA(Gly), cytoplasmic + 20 tRNA(Lys), cytoplasmic + 18 tRNA(Phe), cytoplasmic + 10 tRNA(Pro), cytoplasmic + 21 tRNA(Ser), cytoplasmic + 19 tRNA(Thr), cytoplasmic + 6 tRNA(Asp), cytoplasmic + KLMA 30093 peptide + 12 s_1583 + 11 s_1591  (cytoplasm)

15082. r_KLMA_30099_peptide_translation
   1135 ATP + 2270 H2O + 1135 GTP + 37 Val-tRNA(Val) + 36 Ile-tRNA(Ile) + 44 Leu-tRNA(Leu) + 5 Trp-tRNA(Trp) + 6 Met-tRNA(Met) + 5 Cys-tRNA(Cys) + 13 His-tRNA(His) + 27 Tyr-tRNA(Tyr) + 42 Ala-tRNA(Ala) + 23 Asn-tRNA(Asn) + 20 Gln-tRNA(Gln) + 56 Gly-tRNA(Gly) + 40 Lys-tRNA(Lys) + 27 Phe-tRNA(Phe) + 27 Pro-tRNA(Pro) + 34 Ser-tRNA(Ser) + 37 Thr-tRNA(Thr) + 30 Asp-tRNA(Asp) + 19 s_0428 + 39 s_0748 → 2270 H+ + 1135 ADP + 2270 phosphate + 1135 GDP + 37 tRNA(Val), cytoplasmic + 36 tRNA(Ile), cytoplasmic + 44 tRNA(Leu), cytoplasmic + 5 tRNA(Trp), cytoplasmic + 6 tRNA(Met), cytoplasmic + 5 tRNA(Cys), cytoplasmic + 13 tRNA(His), cytoplasmic + 27 tRNA(Tyr), cytoplasmic + 42 tRNA(Ala), cytoplasmic + 23 tRNA(Asn), cytoplasmic + 20 tRNA(Gln), cytoplasmic + 56 tRNA(Gly), cytoplasmic + 40 tRNA(Lys), cytoplasmic + 27 tRNA(Phe), cytoplasmic + 27 tRNA(Pro), cytoplasmic + 34 tRNA(Ser), cytoplasmic + 37 tRNA(Thr), cytoplasmic + 30 tRNA(Asp), cytoplasmic + KLMA 30099 peptide + 19 s_1583 + 39 s_1591  (cytoplasm)

15083. r_KLMA_30105_peptide_translation
   1403 ATP + 2806 H2O + 1403 GTP + 52 Val-tRNA(Val) + 43 Ile-tRNA(Ile) + 56 Leu-tRNA(Leu) + 7 Trp-tRNA(Trp) + 21 Met-tRNA(Met) + 2 Cys-tRNA(Cys) + 20 His-tRNA(His) + 14 Tyr-tRNA(Tyr) + 68 Ala-tRNA(Ala) + 30 Asn-tRNA(Asn) + 36 Gln-tRNA(Gln) + 54 Gly-tRNA(Gly) + 43 Lys-tRNA(Lys) + 21 Phe-tRNA(Phe) + 45 Pro-tRNA(Pro) + 43 Ser-tRNA(Ser) + 42 Thr-tRNA(Thr) + 33 Asp-tRNA(Asp) + 33 s_0428 + 38 s_0748 → 2806 H+ + 1403 ADP + 2806 phosphate + 1403 GDP + 52 tRNA(Val), cytoplasmic + 43 tRNA(Ile), cytoplasmic + 56 tRNA(Leu), cytoplasmic + 7 tRNA(Trp), cytoplasmic + 21 tRNA(Met), cytoplasmic + 2 tRNA(Cys), cytoplasmic + 20 tRNA(His), cytoplasmic + 14 tRNA(Tyr), cytoplasmic + 68 tRNA(Ala), cytoplasmic + 30 tRNA(Asn), cytoplasmic + 36 tRNA(Gln), cytoplasmic + 54 tRNA(Gly), cytoplasmic + 43 tRNA(Lys), cytoplasmic + 21 tRNA(Phe), cytoplasmic + 45 tRNA(Pro), cytoplasmic + 43 tRNA(Ser), cytoplasmic + 42 tRNA(Thr), cytoplasmic + 33 tRNA(Asp), cytoplasmic + KLMA 30105 peptide + 33 s_1583 + 38 s_1591  (cytoplasm)

15084. r_KLMA_30107_peptide_translation
   1045 ATP + 2090 H2O + 1045 GTP + 28 Val-tRNA(Val) + 48 Ile-tRNA(Ile) + 42 Leu-tRNA(Leu) + 5 Trp-tRNA(Trp) + 9 Met-tRNA(Met) + 9 Cys-tRNA(Cys) + 10 His-tRNA(His) + 19 Tyr-tRNA(Tyr) + 35 Ala-tRNA(Ala) + 19 Asn-tRNA(Asn) + 13 Gln-tRNA(Gln) + 32 Gly-tRNA(Gly) + 40 Lys-tRNA(Lys) + 30 Phe-tRNA(Phe) + 26 Pro-tRNA(Pro) + 37 Ser-tRNA(Ser) + 31 Thr-tRNA(Thr) + 26 Asp-tRNA(Asp) + 25 s_0428 + 38 s_0748 → 2090 H+ + 1045 ADP + 2090 phosphate + 1045 GDP + 28 tRNA(Val), cytoplasmic + 48 tRNA(Ile), cytoplasmic + 42 tRNA(Leu), cytoplasmic + 5 tRNA(Trp), cytoplasmic + 9 tRNA(Met), cytoplasmic + 9 tRNA(Cys), cytoplasmic + 10 tRNA(His), cytoplasmic + 19 tRNA(Tyr), cytoplasmic + 35 tRNA(Ala), cytoplasmic + 19 tRNA(Asn), cytoplasmic + 13 tRNA(Gln), cytoplasmic + 32 tRNA(Gly), cytoplasmic + 40 tRNA(Lys), cytoplasmic + 30 tRNA(Phe), cytoplasmic + 26 tRNA(Pro), cytoplasmic + 37 tRNA(Ser), cytoplasmic + 31 tRNA(Thr), cytoplasmic + 26 tRNA(Asp), cytoplasmic + KLMA 30107 peptide + 25 s_1583 + 38 s_1591  (cytoplasm)

15085. r_KLMA_30111_peptide_translation
   875 ATP + 1750 H2O + 875 GTP + 37 Val-tRNA(Val) + 25 Ile-tRNA(Ile) + 50 Leu-tRNA(Leu) + 5 Trp-tRNA(Trp) + 6 Met-tRNA(Met) + 9 Cys-tRNA(Cys) + 16 His-tRNA(His) + 11 Tyr-tRNA(Tyr) + 28 Ala-tRNA(Ala) + 20 Asn-tRNA(Asn) + 27 Gln-tRNA(Gln) + 33 Gly-tRNA(Gly) + 26 Lys-tRNA(Lys) + 12 Phe-tRNA(Phe) + 16 Pro-tRNA(Pro) + 34 Ser-tRNA(Ser) + 26 Thr-tRNA(Thr) + 21 Asp-tRNA(Asp) + 13 s_0428 + 22 s_0748 → 1750 H+ + 875 ADP + 1750 phosphate + 875 GDP + 37 tRNA(Val), cytoplasmic + 25 tRNA(Ile), cytoplasmic + 50 tRNA(Leu), cytoplasmic + 5 tRNA(Trp), cytoplasmic + 6 tRNA(Met), cytoplasmic + 9 tRNA(Cys), cytoplasmic + 16 tRNA(His), cytoplasmic + 11 tRNA(Tyr), cytoplasmic + 28 tRNA(Ala), cytoplasmic + 20 tRNA(Asn), cytoplasmic + 27 tRNA(Gln), cytoplasmic + 33 tRNA(Gly), cytoplasmic + 26 tRNA(Lys), cytoplasmic + 12 tRNA(Phe), cytoplasmic + 16 tRNA(Pro), cytoplasmic + 34 tRNA(Ser), cytoplasmic + 26 tRNA(Thr), cytoplasmic + 21 tRNA(Asp), cytoplasmic + KLMA 30111 peptide + 13 s_1583 + 22 s_1591  (cytoplasm)

15086. r_KLMA_30124_peptide_translation
   365 ATP + 730 H2O + 365 GTP + 16 Val-tRNA(Val) + 10 Ile-tRNA(Ile) + 25 Leu-tRNA(Leu) + 3 Trp-tRNA(Trp) + 5 Met-tRNA(Met) + Cys-tRNA(Cys) + 4 His-tRNA(His) + 9 Tyr-tRNA(Tyr) + 12 Ala-tRNA(Ala) + 8 Asn-tRNA(Asn) + 5 Gln-tRNA(Gln) + 16 Gly-tRNA(Gly) + 9 Lys-tRNA(Lys) + 10 Phe-tRNA(Phe) + 6 Pro-tRNA(Pro) + 13 Ser-tRNA(Ser) + 14 Thr-tRNA(Thr) + 2 Asp-tRNA(Asp) + 8 s_0428 + 6 s_0748 → 730 H+ + 365 ADP + 730 phosphate + 365 GDP + 16 tRNA(Val), cytoplasmic + 10 tRNA(Ile), cytoplasmic + 25 tRNA(Leu), cytoplasmic + 3 tRNA(Trp), cytoplasmic + 5 tRNA(Met), cytoplasmic + tRNA(Cys), cytoplasmic + 4 tRNA(His), cytoplasmic + 9 tRNA(Tyr), cytoplasmic + 12 tRNA(Ala), cytoplasmic + 8 tRNA(Asn), cytoplasmic + 5 tRNA(Gln), cytoplasmic + 16 tRNA(Gly), cytoplasmic + 9 tRNA(Lys), cytoplasmic + 10 tRNA(Phe), cytoplasmic + 6 tRNA(Pro), cytoplasmic + 13 tRNA(Ser), cytoplasmic + 14 tRNA(Thr), cytoplasmic + 2 tRNA(Asp), cytoplasmic + KLMA 30124 peptide + 8 s_1583 + 6 s_1591  (cytoplasm)

15087. r_KLMA_30136_peptide_translation
   979 ATP + 1958 H2O + 979 GTP + 37 Val-tRNA(Val) + 38 Ile-tRNA(Ile) + 37 Leu-tRNA(Leu) + 3 Trp-tRNA(Trp) + 9 Met-tRNA(Met) + 6 Cys-tRNA(Cys) + 12 His-tRNA(His) + 12 Tyr-tRNA(Tyr) + 39 Ala-tRNA(Ala) + 20 Asn-tRNA(Asn) + 16 Gln-tRNA(Gln) + 48 Gly-tRNA(Gly) + 37 Lys-tRNA(Lys) + 25 Phe-tRNA(Phe) + 20 Pro-tRNA(Pro) + 33 Ser-tRNA(Ser) + 27 Thr-tRNA(Thr) + 25 Asp-tRNA(Asp) + 12 s_0428 + 33 s_0748 → 1958 H+ + 979 ADP + 1958 phosphate + 979 GDP + 37 tRNA(Val), cytoplasmic + 38 tRNA(Ile), cytoplasmic + 37 tRNA(Leu), cytoplasmic + 3 tRNA(Trp), cytoplasmic + 9 tRNA(Met), cytoplasmic + 6 tRNA(Cys), cytoplasmic + 12 tRNA(His), cytoplasmic + 12 tRNA(Tyr), cytoplasmic + 39 tRNA(Ala), cytoplasmic + 20 tRNA(Asn), cytoplasmic + 16 tRNA(Gln), cytoplasmic + 48 tRNA(Gly), cytoplasmic + 37 tRNA(Lys), cytoplasmic + 25 tRNA(Phe), cytoplasmic + 20 tRNA(Pro), cytoplasmic + 33 tRNA(Ser), cytoplasmic + 27 tRNA(Thr), cytoplasmic + 25 tRNA(Asp), cytoplasmic + KLMA 30136 peptide + 12 s_1583 + 33 s_1591  (cytoplasm)

15088. r_KLMA_30148_peptide_translation
   593 ATP + 1186 H2O + 593 GTP + 25 Val-tRNA(Val) + 19 Ile-tRNA(Ile) + 36 Leu-tRNA(Leu) + Trp-tRNA(Trp) + 5 Met-tRNA(Met) + 4 Cys-tRNA(Cys) + 10 His-tRNA(His) + 5 Tyr-tRNA(Tyr) + 18 Ala-tRNA(Ala) + 13 Asn-tRNA(Asn) + 15 Gln-tRNA(Gln) + 12 Gly-tRNA(Gly) + 14 Lys-tRNA(Lys) + 7 Phe-tRNA(Phe) + 18 Pro-tRNA(Pro) + 28 Ser-tRNA(Ser) + 15 Thr-tRNA(Thr) + 14 Asp-tRNA(Asp) + 18 s_0428 + 19 s_0748 → 1186 H+ + 593 ADP + 1186 phosphate + 593 GDP + 25 tRNA(Val), cytoplasmic + 19 tRNA(Ile), cytoplasmic + 36 tRNA(Leu), cytoplasmic + tRNA(Trp), cytoplasmic + 5 tRNA(Met), cytoplasmic + 4 tRNA(Cys), cytoplasmic + 10 tRNA(His), cytoplasmic + 5 tRNA(Tyr), cytoplasmic + 18 tRNA(Ala), cytoplasmic + 13 tRNA(Asn), cytoplasmic + 15 tRNA(Gln), cytoplasmic + 12 tRNA(Gly), cytoplasmic + 14 tRNA(Lys), cytoplasmic + 7 tRNA(Phe), cytoplasmic + 18 tRNA(Pro), cytoplasmic + 28 tRNA(Ser), cytoplasmic + 15 tRNA(Thr), cytoplasmic + 14 tRNA(Asp), cytoplasmic + KLMA 30148 peptide + 18 s_1583 + 19 s_1591  (cytoplasm)

15089. r_KLMA_30149_peptide_translation
   833 ATP + 1666 H2O + 833 GTP + 30 Val-tRNA(Val) + 32 Ile-tRNA(Ile) + 30 Leu-tRNA(Leu) + 5 Trp-tRNA(Trp) + 12 Met-tRNA(Met) + Cys-tRNA(Cys) + 10 His-tRNA(His) + 16 Tyr-tRNA(Tyr) + 27 Ala-tRNA(Ala) + 14 Asn-tRNA(Asn) + 14 Gln-tRNA(Gln) + 27 Gly-tRNA(Gly) + 37 Lys-tRNA(Lys) + 18 Phe-tRNA(Phe) + 12 Pro-tRNA(Pro) + 22 Ser-tRNA(Ser) + 34 Thr-tRNA(Thr) + 31 Asp-tRNA(Asp) + 15 s_0428 + 29 s_0748 → 1666 H+ + 833 ADP + 1666 phosphate + 833 GDP + 30 tRNA(Val), cytoplasmic + 32 tRNA(Ile), cytoplasmic + 30 tRNA(Leu), cytoplasmic + 5 tRNA(Trp), cytoplasmic + 12 tRNA(Met), cytoplasmic + tRNA(Cys), cytoplasmic + 10 tRNA(His), cytoplasmic + 16 tRNA(Tyr), cytoplasmic + 27 tRNA(Ala), cytoplasmic + 14 tRNA(Asn), cytoplasmic + 14 tRNA(Gln), cytoplasmic + 27 tRNA(Gly), cytoplasmic + 37 tRNA(Lys), cytoplasmic + 18 tRNA(Phe), cytoplasmic + 12 tRNA(Pro), cytoplasmic + 22 tRNA(Ser), cytoplasmic + 34 tRNA(Thr), cytoplasmic + 31 tRNA(Asp), cytoplasmic + KLMA 30149 peptide + 15 s_1583 + 29 s_1591  (cytoplasm)

15090. r_KLMA_30152_peptide_translation
   1393 ATP + 2786 H2O + 1393 GTP + 38 Val-tRNA(Val) + 47 Ile-tRNA(Ile) + 70 Leu-tRNA(Leu) + 4 Trp-tRNA(Trp) + 19 Met-tRNA(Met) + 10 Cys-tRNA(Cys) + 13 His-tRNA(His) + 31 Tyr-tRNA(Tyr) + 28 Ala-tRNA(Ala) + 48 Asn-tRNA(Asn) + 29 Gln-tRNA(Gln) + 45 Gly-tRNA(Gly) + 44 Lys-tRNA(Lys) + 40 Phe-tRNA(Phe) + 27 Pro-tRNA(Pro) + 59 Ser-tRNA(Ser) + 25 Thr-tRNA(Thr) + 48 Asp-tRNA(Asp) + 28 s_0428 + 43 s_0748 → 2786 H+ + 1393 ADP + 2786 phosphate + 1393 GDP + 38 tRNA(Val), cytoplasmic + 47 tRNA(Ile), cytoplasmic + 70 tRNA(Leu), cytoplasmic + 4 tRNA(Trp), cytoplasmic + 19 tRNA(Met), cytoplasmic + 10 tRNA(Cys), cytoplasmic + 13 tRNA(His), cytoplasmic + 31 tRNA(Tyr), cytoplasmic + 28 tRNA(Ala), cytoplasmic + 48 tRNA(Asn), cytoplasmic + 29 tRNA(Gln), cytoplasmic + 45 tRNA(Gly), cytoplasmic + 44 tRNA(Lys), cytoplasmic + 40 tRNA(Phe), cytoplasmic + 27 tRNA(Pro), cytoplasmic + 59 tRNA(Ser), cytoplasmic + 25 tRNA(Thr), cytoplasmic + 48 tRNA(Asp), cytoplasmic + KLMA 30152 peptide + 28 s_1583 + 43 s_1591  (cytoplasm)

15091. r_KLMA_30154_peptide_translation
   1339 ATP + 2678 H2O + 1339 GTP + 39 Val-tRNA(Val) + 37 Ile-tRNA(Ile) + 61 Leu-tRNA(Leu) + 10 Trp-tRNA(Trp) + 16 Met-tRNA(Met) + 5 Cys-tRNA(Cys) + 22 His-tRNA(His) + 30 Tyr-tRNA(Tyr) + 40 Ala-tRNA(Ala) + 45 Asn-tRNA(Asn) + 16 Gln-tRNA(Gln) + 32 Gly-tRNA(Gly) + 32 Lys-tRNA(Lys) + 35 Phe-tRNA(Phe) + 32 Pro-tRNA(Pro) + 43 Ser-tRNA(Ser) + 32 Thr-tRNA(Thr) + 42 Asp-tRNA(Asp) + 43 s_0428 + 57 s_0748 → 2678 H+ + 1339 ADP + 2678 phosphate + 1339 GDP + 39 tRNA(Val), cytoplasmic + 37 tRNA(Ile), cytoplasmic + 61 tRNA(Leu), cytoplasmic + 10 tRNA(Trp), cytoplasmic + 16 tRNA(Met), cytoplasmic + 5 tRNA(Cys), cytoplasmic + 22 tRNA(His), cytoplasmic + 30 tRNA(Tyr), cytoplasmic + 40 tRNA(Ala), cytoplasmic + 45 tRNA(Asn), cytoplasmic + 16 tRNA(Gln), cytoplasmic + 32 tRNA(Gly), cytoplasmic + 32 tRNA(Lys), cytoplasmic + 35 tRNA(Phe), cytoplasmic + 32 tRNA(Pro), cytoplasmic + 43 tRNA(Ser), cytoplasmic + 32 tRNA(Thr), cytoplasmic + 42 tRNA(Asp), cytoplasmic + KLMA 30154 peptide + 43 s_1583 + 57 s_1591  (cytoplasm)

15092. r_KLMA_30155_peptide_translation
   1119 ATP + 2238 H2O + 1119 GTP + 26 Val-tRNA(Val) + 25 Ile-tRNA(Ile) + 51 Leu-tRNA(Leu) + 18 Trp-tRNA(Trp) + 11 Met-tRNA(Met) + 8 Cys-tRNA(Cys) + 22 His-tRNA(His) + 20 Tyr-tRNA(Tyr) + 19 Ala-tRNA(Ala) + 32 Asn-tRNA(Asn) + 23 Gln-tRNA(Gln) + 33 Gly-tRNA(Gly) + 31 Lys-tRNA(Lys) + 31 Phe-tRNA(Phe) + 38 Pro-tRNA(Pro) + 54 Ser-tRNA(Ser) + 32 Thr-tRNA(Thr) + 25 Asp-tRNA(Asp) + 24 s_0428 + 36 s_0748 → 2238 H+ + 1119 ADP + 2238 phosphate + 1119 GDP + 26 tRNA(Val), cytoplasmic + 25 tRNA(Ile), cytoplasmic + 51 tRNA(Leu), cytoplasmic + 18 tRNA(Trp), cytoplasmic + 11 tRNA(Met), cytoplasmic + 8 tRNA(Cys), cytoplasmic + 22 tRNA(His), cytoplasmic + 20 tRNA(Tyr), cytoplasmic + 19 tRNA(Ala), cytoplasmic + 32 tRNA(Asn), cytoplasmic + 23 tRNA(Gln), cytoplasmic + 33 tRNA(Gly), cytoplasmic + 31 tRNA(Lys), cytoplasmic + 31 tRNA(Phe), cytoplasmic + 38 tRNA(Pro), cytoplasmic + 54 tRNA(Ser), cytoplasmic + 32 tRNA(Thr), cytoplasmic + 25 tRNA(Asp), cytoplasmic + KLMA 30155 peptide + 24 s_1583 + 36 s_1591  (cytoplasm)

15093. r_KLMA_30158_peptide_translation
   437 ATP + 874 H2O + 437 GTP + 23 Val-tRNA(Val) + 17 Ile-tRNA(Ile) + 26 Leu-tRNA(Leu) + 3 Trp-tRNA(Trp) + 7 Met-tRNA(Met) + Cys-tRNA(Cys) + 2 His-tRNA(His) + 17 Tyr-tRNA(Tyr) + 24 Ala-tRNA(Ala) + 7 Asn-tRNA(Asn) + 5 Gln-tRNA(Gln) + 10 Gly-tRNA(Gly) + 15 Lys-tRNA(Lys) + 13 Phe-tRNA(Phe) + 9 Pro-tRNA(Pro) + 12 Ser-tRNA(Ser) + 10 Thr-tRNA(Thr) + 2 Asp-tRNA(Asp) + 7 s_0428 + 8 s_0748 → 874 H+ + 437 ADP + 874 phosphate + 437 GDP + 23 tRNA(Val), cytoplasmic + 17 tRNA(Ile), cytoplasmic + 26 tRNA(Leu), cytoplasmic + 3 tRNA(Trp), cytoplasmic + 7 tRNA(Met), cytoplasmic + tRNA(Cys), cytoplasmic + 2 tRNA(His), cytoplasmic + 17 tRNA(Tyr), cytoplasmic + 24 tRNA(Ala), cytoplasmic + 7 tRNA(Asn), cytoplasmic + 5 tRNA(Gln), cytoplasmic + 10 tRNA(Gly), cytoplasmic + 15 tRNA(Lys), cytoplasmic + 13 tRNA(Phe), cytoplasmic + 9 tRNA(Pro), cytoplasmic + 12 tRNA(Ser), cytoplasmic + 10 tRNA(Thr), cytoplasmic + 2 tRNA(Asp), cytoplasmic + KLMA 30158 peptide + 7 s_1583 + 8 s_1591  (cytoplasm)

15094. r_KLMA_30164_peptide_translation
   887 ATP + 1774 H2O + 887 GTP + 28 Val-tRNA(Val) + 36 Ile-tRNA(Ile) + 61 Leu-tRNA(Leu) + 7 Trp-tRNA(Trp) + 13 Met-tRNA(Met) + 6 Cys-tRNA(Cys) + 6 His-tRNA(His) + 17 Tyr-tRNA(Tyr) + 28 Ala-tRNA(Ala) + 19 Asn-tRNA(Asn) + 10 Gln-tRNA(Gln) + 24 Gly-tRNA(Gly) + 18 Lys-tRNA(Lys) + 37 Phe-tRNA(Phe) + 11 Pro-tRNA(Pro) + 47 Ser-tRNA(Ser) + 27 Thr-tRNA(Thr) + 15 Asp-tRNA(Asp) + 21 s_0428 + 12 s_0748 → 1774 H+ + 887 ADP + 1774 phosphate + 887 GDP + 28 tRNA(Val), cytoplasmic + 36 tRNA(Ile), cytoplasmic + 61 tRNA(Leu), cytoplasmic + 7 tRNA(Trp), cytoplasmic + 13 tRNA(Met), cytoplasmic + 6 tRNA(Cys), cytoplasmic + 6 tRNA(His), cytoplasmic + 17 tRNA(Tyr), cytoplasmic + 28 tRNA(Ala), cytoplasmic + 19 tRNA(Asn), cytoplasmic + 10 tRNA(Gln), cytoplasmic + 24 tRNA(Gly), cytoplasmic + 18 tRNA(Lys), cytoplasmic + 37 tRNA(Phe), cytoplasmic + 11 tRNA(Pro), cytoplasmic + 47 tRNA(Ser), cytoplasmic + 27 tRNA(Thr), cytoplasmic + 15 tRNA(Asp), cytoplasmic + KLMA 30164 peptide + 21 s_1583 + 12 s_1591  (cytoplasm)

15095. r_KLMA_30168_peptide_translation
   683 ATP + 1366 H2O + 683 GTP + 23 Val-tRNA(Val) + 23 Ile-tRNA(Ile) + 25 Leu-tRNA(Leu) + Trp-tRNA(Trp) + 10 Met-tRNA(Met) + 7 Cys-tRNA(Cys) + 9 His-tRNA(His) + 7 Tyr-tRNA(Tyr) + 33 Ala-tRNA(Ala) + 19 Asn-tRNA(Asn) + 9 Gln-tRNA(Gln) + 14 Gly-tRNA(Gly) + 28 Lys-tRNA(Lys) + 22 Phe-tRNA(Phe) + 8 Pro-tRNA(Pro) + 25 Ser-tRNA(Ser) + 20 Thr-tRNA(Thr) + 23 Asp-tRNA(Asp) + 9 s_0428 + 26 s_0748 → 1366 H+ + 683 ADP + 1366 phosphate + 683 GDP + 23 tRNA(Val), cytoplasmic + 23 tRNA(Ile), cytoplasmic + 25 tRNA(Leu), cytoplasmic + tRNA(Trp), cytoplasmic + 10 tRNA(Met), cytoplasmic + 7 tRNA(Cys), cytoplasmic + 9 tRNA(His), cytoplasmic + 7 tRNA(Tyr), cytoplasmic + 33 tRNA(Ala), cytoplasmic + 19 tRNA(Asn), cytoplasmic + 9 tRNA(Gln), cytoplasmic + 14 tRNA(Gly), cytoplasmic + 28 tRNA(Lys), cytoplasmic + 22 tRNA(Phe), cytoplasmic + 8 tRNA(Pro), cytoplasmic + 25 tRNA(Ser), cytoplasmic + 20 tRNA(Thr), cytoplasmic + 23 tRNA(Asp), cytoplasmic + KLMA 30168 peptide + 9 s_1583 + 26 s_1591  (cytoplasm)

15096. r_KLMA_30194_peptide_translation
   1843 ATP + 3686 H2O + 1843 GTP + 56 Val-tRNA(Val) + 57 Ile-tRNA(Ile) + 85 Leu-tRNA(Leu) + 9 Trp-tRNA(Trp) + 23 Met-tRNA(Met) + 12 Cys-tRNA(Cys) + 19 His-tRNA(His) + 34 Tyr-tRNA(Tyr) + 33 Ala-tRNA(Ala) + 44 Asn-tRNA(Asn) + 24 Gln-tRNA(Gln) + 42 Gly-tRNA(Gly) + 64 Lys-tRNA(Lys) + 47 Phe-tRNA(Phe) + 38 Pro-tRNA(Pro) + 95 Ser-tRNA(Ser) + 45 Thr-tRNA(Thr) + 71 Asp-tRNA(Asp) + 53 s_0428 + 70 s_0748 → 3686 H+ + 1843 ADP + 3686 phosphate + 1843 GDP + 56 tRNA(Val), cytoplasmic + 57 tRNA(Ile), cytoplasmic + 85 tRNA(Leu), cytoplasmic + 9 tRNA(Trp), cytoplasmic + 23 tRNA(Met), cytoplasmic + 12 tRNA(Cys), cytoplasmic + 19 tRNA(His), cytoplasmic + 34 tRNA(Tyr), cytoplasmic + 33 tRNA(Ala), cytoplasmic + 44 tRNA(Asn), cytoplasmic + 24 tRNA(Gln), cytoplasmic + 42 tRNA(Gly), cytoplasmic + 64 tRNA(Lys), cytoplasmic + 47 tRNA(Phe), cytoplasmic + 38 tRNA(Pro), cytoplasmic + 95 tRNA(Ser), cytoplasmic + 45 tRNA(Thr), cytoplasmic + 71 tRNA(Asp), cytoplasmic + KLMA 30194 peptide + 53 s_1583 + 70 s_1591  (cytoplasm)

15097. r_KLMA_30196_peptide_translation
   1161 ATP + 2322 H2O + 1161 GTP + 23 Val-tRNA(Val) + 48 Ile-tRNA(Ile) + 50 Leu-tRNA(Leu) + 12 Trp-tRNA(Trp) + 11 Met-tRNA(Met) + 9 Cys-tRNA(Cys) + 15 His-tRNA(His) + 28 Tyr-tRNA(Tyr) + 34 Ala-tRNA(Ala) + 41 Asn-tRNA(Asn) + 22 Gln-tRNA(Gln) + 29 Gly-tRNA(Gly) + 42 Lys-tRNA(Lys) + 22 Phe-tRNA(Phe) + 29 Pro-tRNA(Pro) + 42 Ser-tRNA(Ser) + 30 Thr-tRNA(Thr) + 32 Asp-tRNA(Asp) + 26 s_0428 + 35 s_0748 → 2322 H+ + 1161 ADP + 2322 phosphate + 1161 GDP + 23 tRNA(Val), cytoplasmic + 48 tRNA(Ile), cytoplasmic + 50 tRNA(Leu), cytoplasmic + 12 tRNA(Trp), cytoplasmic + 11 tRNA(Met), cytoplasmic + 9 tRNA(Cys), cytoplasmic + 15 tRNA(His), cytoplasmic + 28 tRNA(Tyr), cytoplasmic + 34 tRNA(Ala), cytoplasmic + 41 tRNA(Asn), cytoplasmic + 22 tRNA(Gln), cytoplasmic + 29 tRNA(Gly), cytoplasmic + 42 tRNA(Lys), cytoplasmic + 22 tRNA(Phe), cytoplasmic + 29 tRNA(Pro), cytoplasmic + 42 tRNA(Ser), cytoplasmic + 30 tRNA(Thr), cytoplasmic + 32 tRNA(Asp), cytoplasmic + KLMA 30196 peptide + 26 s_1583 + 35 s_1591  (cytoplasm)

15098. r_KLMA_30199_peptide_translation
   813 ATP + 1626 H2O + 813 GTP + 21 Val-tRNA(Val) + 25 Ile-tRNA(Ile) + 35 Leu-tRNA(Leu) + 6 Trp-tRNA(Trp) + 13 Met-tRNA(Met) + 3 Cys-tRNA(Cys) + 11 His-tRNA(His) + 11 Tyr-tRNA(Tyr) + 40 Ala-tRNA(Ala) + 21 Asn-tRNA(Asn) + 8 Gln-tRNA(Gln) + 15 Gly-tRNA(Gly) + 36 Lys-tRNA(Lys) + 29 Phe-tRNA(Phe) + 12 Pro-tRNA(Pro) + 21 Ser-tRNA(Ser) + 16 Thr-tRNA(Thr) + 22 Asp-tRNA(Asp) + 16 s_0428 + 45 s_0748 → 1626 H+ + 813 ADP + 1626 phosphate + 813 GDP + 21 tRNA(Val), cytoplasmic + 25 tRNA(Ile), cytoplasmic + 35 tRNA(Leu), cytoplasmic + 6 tRNA(Trp), cytoplasmic + 13 tRNA(Met), cytoplasmic + 3 tRNA(Cys), cytoplasmic + 11 tRNA(His), cytoplasmic + 11 tRNA(Tyr), cytoplasmic + 40 tRNA(Ala), cytoplasmic + 21 tRNA(Asn), cytoplasmic + 8 tRNA(Gln), cytoplasmic + 15 tRNA(Gly), cytoplasmic + 36 tRNA(Lys), cytoplasmic + 29 tRNA(Phe), cytoplasmic + 12 tRNA(Pro), cytoplasmic + 21 tRNA(Ser), cytoplasmic + 16 tRNA(Thr), cytoplasmic + 22 tRNA(Asp), cytoplasmic + KLMA 30199 peptide + 16 s_1583 + 45 s_1591  (cytoplasm)

15099. r_KLMA_30203_peptide_translation
   1033 ATP + 2066 H2O + 1033 GTP + 30 Val-tRNA(Val) + 25 Ile-tRNA(Ile) + 55 Leu-tRNA(Leu) + 7 Trp-tRNA(Trp) + 14 Met-tRNA(Met) + 8 Cys-tRNA(Cys) + 11 His-tRNA(His) + 29 Tyr-tRNA(Tyr) + 24 Ala-tRNA(Ala) + 24 Asn-tRNA(Asn) + 27 Gln-tRNA(Gln) + 23 Gly-tRNA(Gly) + 39 Lys-tRNA(Lys) + 28 Phe-tRNA(Phe) + 25 Pro-tRNA(Pro) + 31 Ser-tRNA(Ser) + 33 Thr-tRNA(Thr) + 31 Asp-tRNA(Asp) + 22 s_0428 + 30 s_0748 → 2066 H+ + 1033 ADP + 2066 phosphate + 1033 GDP + 30 tRNA(Val), cytoplasmic + 25 tRNA(Ile), cytoplasmic + 55 tRNA(Leu), cytoplasmic + 7 tRNA(Trp), cytoplasmic + 14 tRNA(Met), cytoplasmic + 8 tRNA(Cys), cytoplasmic + 11 tRNA(His), cytoplasmic + 29 tRNA(Tyr), cytoplasmic + 24 tRNA(Ala), cytoplasmic + 24 tRNA(Asn), cytoplasmic + 27 tRNA(Gln), cytoplasmic + 23 tRNA(Gly), cytoplasmic + 39 tRNA(Lys), cytoplasmic + 28 tRNA(Phe), cytoplasmic + 25 tRNA(Pro), cytoplasmic + 31 tRNA(Ser), cytoplasmic + 33 tRNA(Thr), cytoplasmic + 31 tRNA(Asp), cytoplasmic + KLMA 30203 peptide + 22 s_1583 + 30 s_1591  (cytoplasm)

15100. r_KLMA_30204_peptide_translation
   1003 ATP + 2006 H2O + 1003 GTP + 49 Val-tRNA(Val) + 35 Ile-tRNA(Ile) + 49 Leu-tRNA(Leu) + 2 Trp-tRNA(Trp) + 12 Met-tRNA(Met) + 7 Cys-tRNA(Cys) + 9 His-tRNA(His) + 16 Tyr-tRNA(Tyr) + 34 Ala-tRNA(Ala) + 26 Asn-tRNA(Asn) + 10 Gln-tRNA(Gln) + 39 Gly-tRNA(Gly) + 33 Lys-tRNA(Lys) + 26 Phe-tRNA(Phe) + 28 Pro-tRNA(Pro) + 26 Ser-tRNA(Ser) + 20 Thr-tRNA(Thr) + 29 Asp-tRNA(Asp) + 23 s_0428 + 28 s_0748 → 2006 H+ + 1003 ADP + 2006 phosphate + 1003 GDP + 49 tRNA(Val), cytoplasmic + 35 tRNA(Ile), cytoplasmic + 49 tRNA(Leu), cytoplasmic + 2 tRNA(Trp), cytoplasmic + 12 tRNA(Met), cytoplasmic + 7 tRNA(Cys), cytoplasmic + 9 tRNA(His), cytoplasmic + 16 tRNA(Tyr), cytoplasmic + 34 tRNA(Ala), cytoplasmic + 26 tRNA(Asn), cytoplasmic + 10 tRNA(Gln), cytoplasmic + 39 tRNA(Gly), cytoplasmic + 33 tRNA(Lys), cytoplasmic + 26 tRNA(Phe), cytoplasmic + 28 tRNA(Pro), cytoplasmic + 26 tRNA(Ser), cytoplasmic + 20 tRNA(Thr), cytoplasmic + 29 tRNA(Asp), cytoplasmic + KLMA 30204 peptide + 23 s_1583 + 28 s_1591  (cytoplasm)

15101. r_KLMA_30208_peptide_translation
   221 ATP + 442 H2O + 221 GTP + 5 Val-tRNA(Val) + 6 Ile-tRNA(Ile) + 10 Leu-tRNA(Leu) + 2 Trp-tRNA(Trp) + 4 Met-tRNA(Met) + Cys-tRNA(Cys) + 2 His-tRNA(His) + 2 Tyr-tRNA(Tyr) + 4 Ala-tRNA(Ala) + 8 Asn-tRNA(Asn) + 3 Gln-tRNA(Gln) + 7 Gly-tRNA(Gly) + 9 Lys-tRNA(Lys) + 10 Phe-tRNA(Phe) + Pro-tRNA(Pro) + 11 Ser-tRNA(Ser) + 8 Thr-tRNA(Thr) + 8 Asp-tRNA(Asp) + 4 s_0428 + 5 s_0748 → 442 H+ + 221 ADP + 442 phosphate + 221 GDP + 5 tRNA(Val), cytoplasmic + 6 tRNA(Ile), cytoplasmic + 10 tRNA(Leu), cytoplasmic + 2 tRNA(Trp), cytoplasmic + 4 tRNA(Met), cytoplasmic + tRNA(Cys), cytoplasmic + 2 tRNA(His), cytoplasmic + 2 tRNA(Tyr), cytoplasmic + 4 tRNA(Ala), cytoplasmic + 8 tRNA(Asn), cytoplasmic + 3 tRNA(Gln), cytoplasmic + 7 tRNA(Gly), cytoplasmic + 9 tRNA(Lys), cytoplasmic + 10 tRNA(Phe), cytoplasmic + tRNA(Pro), cytoplasmic + 11 tRNA(Ser), cytoplasmic + 8 tRNA(Thr), cytoplasmic + 8 tRNA(Asp), cytoplasmic + KLMA 30208 peptide + 4 s_1583 + 5 s_1591  (cytoplasm)

15102. r_KLMA_30211_peptide_translation
   797 ATP + 1594 H2O + 797 GTP + 31 Val-tRNA(Val) + 21 Ile-tRNA(Ile) + 38 Leu-tRNA(Leu) + Trp-tRNA(Trp) + 9 Met-tRNA(Met) + 3 Cys-tRNA(Cys) + 6 His-tRNA(His) + 14 Tyr-tRNA(Tyr) + 31 Ala-tRNA(Ala) + 18 Asn-tRNA(Asn) + 18 Gln-tRNA(Gln) + 27 Gly-tRNA(Gly) + 43 Lys-tRNA(Lys) + 16 Phe-tRNA(Phe) + 26 Pro-tRNA(Pro) + 20 Ser-tRNA(Ser) + 14 Thr-tRNA(Thr) + 22 Asp-tRNA(Asp) + 9 s_0428 + 31 s_0748 → 1594 H+ + 797 ADP + 1594 phosphate + 797 GDP + 31 tRNA(Val), cytoplasmic + 21 tRNA(Ile), cytoplasmic + 38 tRNA(Leu), cytoplasmic + tRNA(Trp), cytoplasmic + 9 tRNA(Met), cytoplasmic + 3 tRNA(Cys), cytoplasmic + 6 tRNA(His), cytoplasmic + 14 tRNA(Tyr), cytoplasmic + 31 tRNA(Ala), cytoplasmic + 18 tRNA(Asn), cytoplasmic + 18 tRNA(Gln), cytoplasmic + 27 tRNA(Gly), cytoplasmic + 43 tRNA(Lys), cytoplasmic + 16 tRNA(Phe), cytoplasmic + 26 tRNA(Pro), cytoplasmic + 20 tRNA(Ser), cytoplasmic + 14 tRNA(Thr), cytoplasmic + 22 tRNA(Asp), cytoplasmic + KLMA 30211 peptide + 9 s_1583 + 31 s_1591  (cytoplasm)

15103. r_KLMA_30221_peptide_translation
   1081 ATP + 2162 H2O + 1081 GTP + 36 Val-tRNA(Val) + 29 Ile-tRNA(Ile) + 51 Leu-tRNA(Leu) + 16 Trp-tRNA(Trp) + 21 Met-tRNA(Met) + 2 Cys-tRNA(Cys) + 25 His-tRNA(His) + 19 Tyr-tRNA(Tyr) + 20 Ala-tRNA(Ala) + 23 Asn-tRNA(Asn) + 15 Gln-tRNA(Gln) + 18 Gly-tRNA(Gly) + 33 Lys-tRNA(Lys) + 36 Phe-tRNA(Phe) + 25 Pro-tRNA(Pro) + 41 Ser-tRNA(Ser) + 28 Thr-tRNA(Thr) + 43 Asp-tRNA(Asp) + 30 s_0428 + 29 s_0748 → 2162 H+ + 1081 ADP + 2162 phosphate + 1081 GDP + 36 tRNA(Val), cytoplasmic + 29 tRNA(Ile), cytoplasmic + 51 tRNA(Leu), cytoplasmic + 16 tRNA(Trp), cytoplasmic + 21 tRNA(Met), cytoplasmic + 2 tRNA(Cys), cytoplasmic + 25 tRNA(His), cytoplasmic + 19 tRNA(Tyr), cytoplasmic + 20 tRNA(Ala), cytoplasmic + 23 tRNA(Asn), cytoplasmic + 15 tRNA(Gln), cytoplasmic + 18 tRNA(Gly), cytoplasmic + 33 tRNA(Lys), cytoplasmic + 36 tRNA(Phe), cytoplasmic + 25 tRNA(Pro), cytoplasmic + 41 tRNA(Ser), cytoplasmic + 28 tRNA(Thr), cytoplasmic + 43 tRNA(Asp), cytoplasmic + KLMA 30221 peptide + 30 s_1583 + 29 s_1591  (cytoplasm)

15104. r_KLMA_30224_peptide_translation
   877 ATP + 1754 H2O + 877 GTP + 25 Val-tRNA(Val) + 21 Ile-tRNA(Ile) + 43 Leu-tRNA(Leu) + 5 Trp-tRNA(Trp) + 11 Met-tRNA(Met) + 2 Cys-tRNA(Cys) + 11 His-tRNA(His) + 10 Tyr-tRNA(Tyr) + 22 Ala-tRNA(Ala) + 23 Asn-tRNA(Asn) + 26 Gln-tRNA(Gln) + 21 Gly-tRNA(Gly) + 35 Lys-tRNA(Lys) + 17 Phe-tRNA(Phe) + 25 Pro-tRNA(Pro) + 53 Ser-tRNA(Ser) + 26 Thr-tRNA(Thr) + 18 Asp-tRNA(Asp) + 23 s_0428 + 21 s_0748 → 1754 H+ + 877 ADP + 1754 phosphate + 877 GDP + 25 tRNA(Val), cytoplasmic + 21 tRNA(Ile), cytoplasmic + 43 tRNA(Leu), cytoplasmic + 5 tRNA(Trp), cytoplasmic + 11 tRNA(Met), cytoplasmic + 2 tRNA(Cys), cytoplasmic + 11 tRNA(His), cytoplasmic + 10 tRNA(Tyr), cytoplasmic + 22 tRNA(Ala), cytoplasmic + 23 tRNA(Asn), cytoplasmic + 26 tRNA(Gln), cytoplasmic + 21 tRNA(Gly), cytoplasmic + 35 tRNA(Lys), cytoplasmic + 17 tRNA(Phe), cytoplasmic + 25 tRNA(Pro), cytoplasmic + 53 tRNA(Ser), cytoplasmic + 26 tRNA(Thr), cytoplasmic + 18 tRNA(Asp), cytoplasmic + KLMA 30224 peptide + 23 s_1583 + 21 s_1591  (cytoplasm)

15105. r_KLMA_30225_peptide_translation
   683 ATP + 1366 H2O + 683 GTP + 21 Val-tRNA(Val) + 23 Ile-tRNA(Ile) + 26 Leu-tRNA(Leu) + 3 Trp-tRNA(Trp) + 15 Met-tRNA(Met) + 5 Cys-tRNA(Cys) + 9 His-tRNA(His) + 9 Tyr-tRNA(Tyr) + 22 Ala-tRNA(Ala) + 14 Asn-tRNA(Asn) + 13 Gln-tRNA(Gln) + 20 Gly-tRNA(Gly) + 23 Lys-tRNA(Lys) + 21 Phe-tRNA(Phe) + 20 Pro-tRNA(Pro) + 22 Ser-tRNA(Ser) + 19 Thr-tRNA(Thr) + 15 Asp-tRNA(Asp) + 15 s_0428 + 26 s_0748 → 1366 H+ + 683 ADP + 1366 phosphate + 683 GDP + 21 tRNA(Val), cytoplasmic + 23 tRNA(Ile), cytoplasmic + 26 tRNA(Leu), cytoplasmic + 3 tRNA(Trp), cytoplasmic + 15 tRNA(Met), cytoplasmic + 5 tRNA(Cys), cytoplasmic + 9 tRNA(His), cytoplasmic + 9 tRNA(Tyr), cytoplasmic + 22 tRNA(Ala), cytoplasmic + 14 tRNA(Asn), cytoplasmic + 13 tRNA(Gln), cytoplasmic + 20 tRNA(Gly), cytoplasmic + 23 tRNA(Lys), cytoplasmic + 21 tRNA(Phe), cytoplasmic + 20 tRNA(Pro), cytoplasmic + 22 tRNA(Ser), cytoplasmic + 19 tRNA(Thr), cytoplasmic + 15 tRNA(Asp), cytoplasmic + KLMA 30225 peptide + 15 s_1583 + 26 s_1591  (cytoplasm)

15106. r_KLMA_30227_peptide_translation
   3853 ATP + 7706 H2O + 3853 GTP + 104 Val-tRNA(Val) + 119 Ile-tRNA(Ile) + 207 Leu-tRNA(Leu) + 12 Trp-tRNA(Trp) + 41 Met-tRNA(Met) + 16 Cys-tRNA(Cys) + 53 His-tRNA(His) + 43 Tyr-tRNA(Tyr) + 93 Ala-tRNA(Ala) + 151 Asn-tRNA(Asn) + 73 Gln-tRNA(Gln) + 92 Gly-tRNA(Gly) + 129 Lys-tRNA(Lys) + 66 Phe-tRNA(Phe) + 80 Pro-tRNA(Pro) + 218 Ser-tRNA(Ser) + 132 Thr-tRNA(Thr) + 127 Asp-tRNA(Asp) + 78 s_0428 + 92 s_0748 → 7706 H+ + 3853 ADP + 7706 phosphate + 3853 GDP + 104 tRNA(Val), cytoplasmic + 119 tRNA(Ile), cytoplasmic + 207 tRNA(Leu), cytoplasmic + 12 tRNA(Trp), cytoplasmic + 41 tRNA(Met), cytoplasmic + 16 tRNA(Cys), cytoplasmic + 53 tRNA(His), cytoplasmic + 43 tRNA(Tyr), cytoplasmic + 93 tRNA(Ala), cytoplasmic + 151 tRNA(Asn), cytoplasmic + 73 tRNA(Gln), cytoplasmic + 92 tRNA(Gly), cytoplasmic + 129 tRNA(Lys), cytoplasmic + 66 tRNA(Phe), cytoplasmic + 80 tRNA(Pro), cytoplasmic + 218 tRNA(Ser), cytoplasmic + 132 tRNA(Thr), cytoplasmic + 127 tRNA(Asp), cytoplasmic + KLMA 30227 peptide + 78 s_1583 + 92 s_1591  (cytoplasm)

15107. r_KLMA_30233_peptide_translation
   1493 ATP + 2986 H2O + 1493 GTP + 53 Val-tRNA(Val) + 40 Ile-tRNA(Ile) + 77 Leu-tRNA(Leu) + 24 Trp-tRNA(Trp) + 25 Met-tRNA(Met) + 11 Cys-tRNA(Cys) + 20 His-tRNA(His) + 36 Tyr-tRNA(Tyr) + 37 Ala-tRNA(Ala) + 37 Asn-tRNA(Asn) + 18 Gln-tRNA(Gln) + 51 Gly-tRNA(Gly) + 38 Lys-tRNA(Lys) + 49 Phe-tRNA(Phe) + 35 Pro-tRNA(Pro) + 55 Ser-tRNA(Ser) + 40 Thr-tRNA(Thr) + 39 Asp-tRNA(Asp) + 31 s_0428 + 30 s_0748 → 2986 H+ + 1493 ADP + 2986 phosphate + 1493 GDP + 53 tRNA(Val), cytoplasmic + 40 tRNA(Ile), cytoplasmic + 77 tRNA(Leu), cytoplasmic + 24 tRNA(Trp), cytoplasmic + 25 tRNA(Met), cytoplasmic + 11 tRNA(Cys), cytoplasmic + 20 tRNA(His), cytoplasmic + 36 tRNA(Tyr), cytoplasmic + 37 tRNA(Ala), cytoplasmic + 37 tRNA(Asn), cytoplasmic + 18 tRNA(Gln), cytoplasmic + 51 tRNA(Gly), cytoplasmic + 38 tRNA(Lys), cytoplasmic + 49 tRNA(Phe), cytoplasmic + 35 tRNA(Pro), cytoplasmic + 55 tRNA(Ser), cytoplasmic + 40 tRNA(Thr), cytoplasmic + 39 tRNA(Asp), cytoplasmic + KLMA 30233 peptide + 31 s_1583 + 30 s_1591  (cytoplasm)

15108. r_KLMA_30234_peptide_translation
   861 ATP + 1722 H2O + 861 GTP + 38 Val-tRNA(Val) + 41 Ile-tRNA(Ile) + 54 Leu-tRNA(Leu) + 7 Trp-tRNA(Trp) + 12 Met-tRNA(Met) + 4 Cys-tRNA(Cys) + 10 His-tRNA(His) + 14 Tyr-tRNA(Tyr) + 27 Ala-tRNA(Ala) + 19 Asn-tRNA(Asn) + 12 Gln-tRNA(Gln) + 22 Gly-tRNA(Gly) + 11 Lys-tRNA(Lys) + 36 Phe-tRNA(Phe) + 10 Pro-tRNA(Pro) + 43 Ser-tRNA(Ser) + 27 Thr-tRNA(Thr) + 17 Asp-tRNA(Asp) + 12 s_0428 + 14 s_0748 → 1722 H+ + 861 ADP + 1722 phosphate + 861 GDP + 38 tRNA(Val), cytoplasmic + 41 tRNA(Ile), cytoplasmic + 54 tRNA(Leu), cytoplasmic + 7 tRNA(Trp), cytoplasmic + 12 tRNA(Met), cytoplasmic + 4 tRNA(Cys), cytoplasmic + 10 tRNA(His), cytoplasmic + 14 tRNA(Tyr), cytoplasmic + 27 tRNA(Ala), cytoplasmic + 19 tRNA(Asn), cytoplasmic + 12 tRNA(Gln), cytoplasmic + 22 tRNA(Gly), cytoplasmic + 11 tRNA(Lys), cytoplasmic + 36 tRNA(Phe), cytoplasmic + 10 tRNA(Pro), cytoplasmic + 43 tRNA(Ser), cytoplasmic + 27 tRNA(Thr), cytoplasmic + 17 tRNA(Asp), cytoplasmic + KLMA 30234 peptide + 12 s_1583 + 14 s_1591  (cytoplasm)

15109. r_KLMA_30243_peptide_translation
   581 ATP + 1162 H2O + 581 GTP + 17 Val-tRNA(Val) + 16 Ile-tRNA(Ile) + 26 Leu-tRNA(Leu) + 4 Trp-tRNA(Trp) + 8 Met-tRNA(Met) + 5 Cys-tRNA(Cys) + 11 His-tRNA(His) + 10 Tyr-tRNA(Tyr) + 18 Ala-tRNA(Ala) + 20 Asn-tRNA(Asn) + 6 Gln-tRNA(Gln) + 20 Gly-tRNA(Gly) + 19 Lys-tRNA(Lys) + 9 Phe-tRNA(Phe) + 6 Pro-tRNA(Pro) + 15 Ser-tRNA(Ser) + 27 Thr-tRNA(Thr) + 17 Asp-tRNA(Asp) + 16 s_0428 + 20 s_0748 → 1162 H+ + 581 ADP + 1162 phosphate + 581 GDP + 17 tRNA(Val), cytoplasmic + 16 tRNA(Ile), cytoplasmic + 26 tRNA(Leu), cytoplasmic + 4 tRNA(Trp), cytoplasmic + 8 tRNA(Met), cytoplasmic + 5 tRNA(Cys), cytoplasmic + 11 tRNA(His), cytoplasmic + 10 tRNA(Tyr), cytoplasmic + 18 tRNA(Ala), cytoplasmic + 20 tRNA(Asn), cytoplasmic + 6 tRNA(Gln), cytoplasmic + 20 tRNA(Gly), cytoplasmic + 19 tRNA(Lys), cytoplasmic + 9 tRNA(Phe), cytoplasmic + 6 tRNA(Pro), cytoplasmic + 15 tRNA(Ser), cytoplasmic + 27 tRNA(Thr), cytoplasmic + 17 tRNA(Asp), cytoplasmic + KLMA 30243 peptide + 16 s_1583 + 20 s_1591  (cytoplasm)

15110. r_KLMA_30247_peptide_translation
   1525 ATP + 3050 H2O + 1525 GTP + 62 Val-tRNA(Val) + 40 Ile-tRNA(Ile) + 69 Leu-tRNA(Leu) + 8 Trp-tRNA(Trp) + 20 Met-tRNA(Met) + 11 Cys-tRNA(Cys) + 17 His-tRNA(His) + 30 Tyr-tRNA(Tyr) + 47 Ala-tRNA(Ala) + 35 Asn-tRNA(Asn) + 20 Gln-tRNA(Gln) + 34 Gly-tRNA(Gly) + 56 Lys-tRNA(Lys) + 34 Phe-tRNA(Phe) + 45 Pro-tRNA(Pro) + 58 Ser-tRNA(Ser) + 44 Thr-tRNA(Thr) + 43 Asp-tRNA(Asp) + 43 s_0428 + 46 s_0748 → 3050 H+ + 1525 ADP + 3050 phosphate + 1525 GDP + 62 tRNA(Val), cytoplasmic + 40 tRNA(Ile), cytoplasmic + 69 tRNA(Leu), cytoplasmic + 8 tRNA(Trp), cytoplasmic + 20 tRNA(Met), cytoplasmic + 11 tRNA(Cys), cytoplasmic + 17 tRNA(His), cytoplasmic + 30 tRNA(Tyr), cytoplasmic + 47 tRNA(Ala), cytoplasmic + 35 tRNA(Asn), cytoplasmic + 20 tRNA(Gln), cytoplasmic + 34 tRNA(Gly), cytoplasmic + 56 tRNA(Lys), cytoplasmic + 34 tRNA(Phe), cytoplasmic + 45 tRNA(Pro), cytoplasmic + 58 tRNA(Ser), cytoplasmic + 44 tRNA(Thr), cytoplasmic + 43 tRNA(Asp), cytoplasmic + KLMA 30247 peptide + 43 s_1583 + 46 s_1591  (cytoplasm)